Arginine and proline metabolism in Bacteroides thetaiotaomicron
Subsystem of Bacteroides thetaiotaomicron VPI-5482 (mmundy42/cobrababel), a genome-scale metabolic model of Bacteroides thetaiotaomicron. It holds 29 reactions and 27 genes.
The model file names no subsystems; reactions are grouped by the subsystem or pathway that their identifiers have in BiGG, VMH, KEGG or MetaCyc, so a group may be only a fragment of its pathway.

- N(2)-acetyl-L-ornithine + 2-Oxoglutarate <=> 2-acetamido-5-oxopentanoate + L-glutamate(1-) in the cytosol. acetylornithine transaminase (EC 2.6.1.11), encoded by 6666666.58896.peg.4008 [g47].
- 2-acetamido-5-oxopentanoate + NADP+ + phosphate <=> N-acetyl-L-gamma-glutamyl phosphate(3-) + H+ + NADPH in the cytosol. N-acetyl-g-glutamyl-phosphate reductase (EC 1.2.1.38), encoded by 6666666.58896.peg.4009 [g67].
- ATP + L-glutamate(1-) => ADP + L-Glutamate 5-phosphate in the cytosol. glutamate 5-kinase (EC 2.7.2.11), encoded by 6666666.58896.peg.3966 [g314].
- L-Glutamate 5-phosphate + H+ + NADPH <=> L-Glutamate 5-semialdehyde + NADP+ + phosphate in the cytosol. Glutamate-5-semialdehyde dehydrogenase, reversible (EC 1.2.1.41), encoded by 6666666.58896.peg.3965 [g278].
- L-Glutamate 5-semialdehyde => 1-Pyrroline-5-carboxylate + H2O + H+ in the cytosol. L-glutamate 5-semialdehyde dehydratase (spontaneous) (EC 2.4.1.38), no gene assigned.
- 1-Pyrroline-5-carboxylate + 2 H2O + NAD+ => L-glutamate(1-) + H+ + NADH in the cytosol. 1-pyrroline-5-carboxylate dehydrogenase (EC 1.5.1.12), encoded by 6666666.58896.peg.3329 [g507].
- Acetyl-CoA + L-glutamate(1-) => N-acetyl-L-glutamate(2-) + CoA + H+ in the cytosol. N-acetylglutamate synthase (EC 2.3.1.1), encoded by 6666666.58896.peg.4011 [g820].
- N-acetyl-L-glutamate(2-) + ATP => N-acetyl-L-gamma-glutamyl phosphate(3-) + ADP in the cytosol. acetylglutamate kinase (EC 2.7.2.8), encoded by 6666666.58896.peg.3628 [g37].
- NADP+ + L-proline <=> 1-Pyrroline-5-carboxylate + 2 H+ + NADPH in the cytosol. L-ProlineNADP+ 5-oxidoreductase (EC 1.5.1.2), encoded by 6666666.58896.peg.2034 [g508] or 6666666.58896.peg.4007 [g509].
- 4-Guanidinobutanamide + H2O => 4-Guanidinobutanoate + Ammonium in the cytosol. amidase (EC 3.5.1.4), encoded by 6666666.58896.peg.920 [g101].
- N(omega)-(L-Arginino)succinate <=> L-argininium(1+) + Fumarate in the cytosol. argininosuccinate lyase (EC 4.3.2.1), encoded by 6666666.58896.peg.3980 [g116] or 6666666.58896.peg.4124 [g60].
- L-argininium(1+) + H+ => agmatinium(2+) + CO2 in the cytosol. arginine decarboxylase (EC 4.1.1.19), encoded by 6666666.58896.peg.3627 [g114].
- agmatinium(2+) + H2O => N-Carbamoylputrescine + Ammonium in the cytosol. Agmantine deiminase (EC 3.5.3.12), encoded by 6666666.58896.peg.921 [g66].
- H2O + 2 H+ + N-Carbamoylputrescine => CO2 + Ammonium + Putrescine in the cytosol. N-Carbamoylputrescine amidase (EC 3.5.1.53), encoded by 6666666.58896.peg.920 [g101].
- S-Adenosylmethioninamine + Putrescine => 5-Methylthioadenosine + H+ + Spermidine in the cytosol. spermidine synthase (EC 2.5.1.16), no gene assigned.
- 5-Methylthioadenosine + H2O => 5-Methylthio-D-ribose + Adenine in the cytosol. methylthioadenosine nucleosidase (EC 3.2.2.16), encoded by 6666666.58896.peg.4744 [g69] and 6666666.58896.peg.4744 [g69].
- Acetyl-CoA + Spermidine => N(1)-acetylspermidinium(2+) + CoA + H+ in the cytosol. Spermidine acetyltransferase (EC 2.3.1.57), encoded by 6666666.58896.peg.1136 [g608].
- Acetyl-CoA + Spermidine => CoA + H+ + N(8)-acetylspermidinium(2+) in the cytosol. Spermidine acetyltransferase (N8) (EC 2.3.1.57), encoded by 6666666.58896.peg.1136 [g608].
- 2 ATP + L-glutamine + H2O + Bicarbonate => 2 ADP + Carbamoyl phosphate + L-glutamate(1-) + 2 H+ + phosphate in the cytosol. carbamoyl-phosphate synthase (glutamine-hydrolysing) (EC 6.3.5.5), encoded by 6666666.58896.peg.4120 [g161] or (6666666.58896.peg.584 [g162] and 6666666.58896.peg.585 [g163]).
- N(2)-acetyl-L-ornithine + Carbamoyl phosphate => N-Acetyl-L-citrulline + phosphate in the cytosol. N-acetylornithine carbamoyltransferase (EC 2.1.3.9), encoded by 6666666.58896.peg.3964 [g44].
- Carbamoyl phosphate + N2-Succinyl-L-ornithine => phosphate + N-succinyl-L-citrulline in the cytosol. N-succinyl-L-ornithine transcarbamylase (EC 2.1.3.11), no gene assigned.
- H2O + N-succinyl-L-citrulline => L-citrulline + H+ + Succinate in the cytosol. N-succinyl-L-citrulline desuccinylase (spontaneous), no gene assigned.
- Ornithine + Succinate => H2O + N2-Succinyl-L-ornithine in the cytosol. putative succinylornthine synthesis (hypothetical reaction), no gene assigned.
- 2-Oxoglutarate + erythro-4-hydroxy-L-glutamate(1-) => 4-hydroxy-2-oxoglutarate(2-) + L-glutamate(1-) in the cytosol. L-erythro-4-Hydroxyglutamate:2-oxoglutarate aminotransferase (EC 2.6.1.1), encoded by 6666666.58896.peg.1134 [g247] or 6666666.58896.peg.4192 [g248] or 6666666.58896.peg.1575 [g249] or 6666666.58896.peg.2582 [g250] or 6666666.58896.peg.701 [g136] or 6666666.58896.peg.3967 [g134] or 6666666.58896.peg.3607 [g133].
- NAD+ + L-proline => 1-Pyrroline-5-carboxylate + 2 H+ + NADH in the cytosol. L-ProlineNAD+ 5-oxidoreductase (EC 1.5.1.2), encoded by 6666666.58896.peg.2034 [g508] or 6666666.58896.peg.4007 [g509].
- FAD + L-proline => 1-Pyrroline-5-carboxylate + FADH2 + H+ in the cytosol. Proline dehydrogenase (EC 1.5.99.8), encoded by 6666666.58896.peg.3329 [g507].
- trans-4-hydroxy-L-proline + FAD <=> L-1-Pyrroline-3-hydroxy-5-carboxylate + FADH2 + H+ in the cytosol. Proline dehydrogenase (trans-4-Hydroxy-L-proline) (EC 1.5.99.8), encoded by 6666666.58896.peg.3329 [g507].
- S-Adenosyl-L-methionine + H+ <=> S-Adenosylmethioninamine + CO2 in the cytosol. Adenosylmethionine decarboxylase (EC 4.1.1.50), no gene assigned.
- H+ + Ornithine => CO2 + Putrescine in the cytosol. Ornithine Decarboxylase (EC 4.1.1.17), no gene assigned.